546269.21 (emmamglass/ProbioticsAndWomensHealth): Glycerophospholipid metabolism
Organism: Filifactor alocis ATCC 35896
8 reactions and 10 genes.
The model file names no subsystems; reactions are grouped by the subsystem or pathway that their identifiers have in BiGG, VMH, KEGG or MetaCyc, so a group may be only a fragment of its pathway.
The model names genes by KEGG entries, such as lbl:LBL_1850. These are probably homologs, not this organism's own genes.

1. Phsophatidyl-L-serine carboxy-lyase (rxn06090_c), EC 4.1.1.65
   ps_BS + H+ ⇌ Phosphatidylethanolamine + CO2  (cytosol)
   Genes: lbl:LBL_1850 or faa:HMPREF0389_00004 or lst:LSS_02669

2. CDP-2,3-di-O-geranylgeranyl-sn-glycerol synthase (rxn25970_c), EC 2.7.7.67
   2,3-Bis-O-(geranylgeranyl)glycerol 1-phosphate + CTP ⇌ CDP-2,3-bis-O-(geranylgeranyl)-sn-glycerol + PPi  (cytosol)
   Genes: faa:HMPREF0389_00001

3. cardiolipin synthase (rxn07267_c), EC 2.7.8.-
   2 Phosphatidylglycerol ⇌ Cardiolipin + Glycerol  (cytosol)
   Genes: faa:HMPREF0389_01530 or anr:Ana3638_18280

4. 1.1.1.8-RXN (rxn37873_c), EC 1.1.1.94
   Glycerol-3-phosphate + NAD ⇌ NADH + H+ + Glycerone-phosphate  (cytosol)
   Genes: faa:HMPREF0389_00730

5. Glycerol-3-Phosphate Dehydrogenase (Nad(P)+)-(Nadp) (rxn31786_c), EC 1.1.1.94
   NADP + Glycerol-3-phosphate ⇌ NADPH + H+ + Glycerone-phosphate  (cytosol)
   Genes: faa:HMPREF0389_00730

6. CTP:phosphatidate cytidyltransferase (rxn06043_c), EC 2.7.7.41
   1,2-diacyl-sn-glycerol 3-phosphate + CTP ⇌ PPi + CDP-diacylglycerol  (cytosol)
   Genes: faa:HMPREF0389_00111

7. CDPdiacylglycerol:sn-glycerol-3-phosphate 3-phosphatidyltransferase (rxn06045_c), EC 2.7.8.5
   Glycerol-3-phosphate + CDP-diacylglycerol ⇌ Phosphatidylglycerophosphate + CMP + H+  (cytosol)
   Genes: hru:Halru_2656 or faa:HMPREF0389_00052

8. CTP:sn-glycerol-3-phosphate cytidylyltransferase (rxn00621_c), EC 2.7.7.39
   CTP + Glycerol-3-phosphate ⇌ PPi + CDPglycerol  (cytosol)

Genes: lbl:LBL_1850, faa:HMPREF0389_00004, lst:LSS_02669, faa:HMPREF0389_00001, faa:HMPREF0389_01530, anr:Ana3638_18280, faa:HMPREF0389_00730, faa:HMPREF0389_00111, hru:Halru_2656, faa:HMPREF0389_00052